One subsystem of Model Exported from COBRA Toolbox (hongzhonglu/yeast_GEM_multi_omics_analysis), a genome-scale metabolic model of Saccharomyces cerevisiae S288C: 25 reactions and 26 genes.

1. alanyl-tRNA synthetase
   ATP + L-alanine + tRNA(Ala) → Ala-tRNA(Ala) + AMP + diphosphate  (cytoplasm)
   Genes: ALA1 [YOR335C]

2. Asparaginyl-tRNA synthetase
   ATP + L-asparagine + tRNA(Asn) → AMP + Asn-tRNA(Asn) + diphosphate  (cytoplasm)
   Genes: DED81 [YHR019C]

3. Aspartyl-tRNA synthetase
   ATP + L-aspartate + tRNA(Asp) → AMP + Asp-tRNA(Asp) + diphosphate  (cytoplasm)
   Genes: DPS1 [YLL018C]

4. cysteinyl-tRNA synthetase
   ATP + L-cysteine + tRNA(Cys) → AMP + Cys-tRNA(Cys) + diphosphate  (cytoplasm)
   Genes: CRS1 [YNL247W]

5. glutaminyl-tRNA synthetase
   ATP + L-glutamine + tRNA(Gln) → AMP + diphosphate + Gln-tRNA(Gln)  (cytoplasm)
   Genes: GLN4 [YOR168W]

6. glutamyl-tRNA synthetase
   ATP + L-glutamate + tRNA(Glu) → AMP + diphosphate + Glu-tRNA(Glu)  (cytoplasm)
   Genes: GUS1 [YGL245W]

7. glycyl-tRNA synthetase
   ATP + L-glycine + tRNA(Gly) → AMP + diphosphate + Gly-tRNA(Gly)  (cytoplasm)
   Genes: GRS1 [YBR121C] or GRS2 [YPR081C]

8. histidyl-tRNA synthetase
   ATP + L-histidine + tRNA(His) → AMP + diphosphate + His-tRNA(His)  (cytoplasm)
   Genes: HTS1 [YPR033C]

9. histidyl-tRNA synthetase
   ATP + L-histidine + tRNA(His) → AMP + diphosphate + His-tRNA(His)  (cytoplasm)
   Genes: HTS1 [YPR033C]

10. isoleucyl-tRNA synthetase
   ATP + L-isoleucine + tRNA(Ile) → AMP + diphosphate + Ile-tRNA(Ile)  (cytoplasm)
   Genes: ILS1 [YBL076C]

11. isoleucyl-tRNA synthetase
   ATP + L-isoleucine + tRNA(Ile) → AMP + diphosphate + Ile-tRNA(Ile)  (cytoplasm)
   Genes: ISM1 [YPL040C]

12. leucyl-tRNA synthetase
   ATP + L-leucine + tRNA(Leu) → AMP + diphosphate + Leu-tRNA(Leu)  (cytoplasm)
   Genes: CDC60 [YPL160W]

13. leucyl-tRNA synthetase
   ATP + L-leucine + tRNA(Leu) → AMP + diphosphate + Leu-tRNA(Leu)  (cytoplasm)
   Genes: NAM2 [YLR382C]

14. lysyl-tRNA synthetase
   ATP + L-lysine + tRNA(Lys) → AMP + diphosphate + Lys-tRNA(Lys)  (cytoplasm)
   Genes: KRS1 [YDR037W]

15. methionyl-tRNA synthetase
   ATP + L-methionine + tRNA(Met) → AMP + diphosphate + Met-tRNA(Met)  (cytoplasm)
   Genes: MES1 [YGR264C]

16. phenylalanyl-tRNA synthetase
   ATP + L-phenylalanine + tRNA(Phe) → AMP + diphosphate + Phe-tRNA(Phe)  (cytoplasm)
   Genes: FRS2 [YFL022C] and FRS1 [YLR060W]

17. prolyl-tRNA synthetase
   ATP + L-proline + tRNA(Pro) → AMP + diphosphate + Pro-tRNA(Pro)  (cytoplasm)
   Genes: YHR020W
   Note: model.S(601,719) curated (PR #222)

18. seryl-tRNA synthetase
   ATP + L-serine + tRNA(Ser) → AMP + diphosphate + Ser-tRNA(Ser)  (cytoplasm)
   Genes: SES1 [YDR023W] or DIA4 [YHR011W]

19. threonyl-tRNA synthetase
   ATP + L-threonine + tRNA(Thr) → AMP + diphosphate + Thr-tRNA(Thr)  (cytoplasm)
   Genes: THS1 [YIL078W]

20. tryptophanyl-tRNA synthetase
   ATP + L-tryptophan + tRNA(Trp) → AMP + diphosphate + Trp-tRNA(Trp)  (cytoplasm)
   Genes: WRS1 [YOL097C]

21. tyrosyl-tRNA synthetase
   ATP + L-tyrosine + tRNA(Tyr) → AMP + diphosphate + Tyr-tRNA(Tyr)  (cytoplasm)
   Genes: TYS1 [YGR185C]

22. valyl-tRNA synthetase
   ATP + L-valine + tRNA(Val) → AMP + diphosphate + Val-tRNA(Val)  (cytoplasm)
   Genes: VAS1 [YGR094W]

23. valyl-tRNA synthetase
   ATP + L-valine + tRNA(Val) → AMP + diphosphate + Val-tRNA(Val)  (cytoplasm)
   Genes: VAS1 [YGR094W]

24. arginyl-tRNA synthetase
   ATP + L-arginine + tRNA(Arg) → AMP + Arg-tRNA(Arg) + diphosphate  (cytoplasm)
   Genes: YDR341C

25. L-arginyl-tRNA(Arg):protein arginyltransferase
   Arg-tRNA(Arg) + generic protein ⇌ H+ + tRNA(Arg) + L-Arginyl-protein  (cytoplasm)
   Genes: ATE1 [YGL017W]
   Note: added after new annotation (PR #142)

Genes: ALA1, YDR341C, DED81, DPS1, CRS1, GLN4, GUS1, GRS1, GRS2, HTS1, ILS1, ISM1, CDC60, NAM2, KRS1, MES1, FRS2, FRS1, YHR020W, SES1, DIA4, THS1, WRS1, TYS1, VAS1, ATE1

Subsystem: tRNA metabolism